Pathway: 2-Oxocarboxylic acid metabolism - Pseudoblastomonas flavescens
KEGG pathway aflv01210
Organism: Pseudoblastomonas flavescens (Prokaryotes > Bacteria > Alphaproteobacteria > Pseudoblastomonas)
Derived from the reference map by orthology, which does not show that the pathway is active here.
Class: Pathway map

Valine/isoleucine biosynthesis, pyruvate => valine / 2-oxobutanoate => isoleucine (module M00019, complete in this genome):
(1) Pyruvate => (S)-2-Acetolactate. (S)-2-Acetolactate + CO2 <=> 2 Pyruvate (R00226, EC 2.2.1.6). Catalysed by acetolactate synthase I/II/III large subunit: QQW98_09065, ilvG (QQW98_11365), QQW98_13345; acetolactate synthase I/III small subunit: QQW98_11360.
(2) (S)-2-Acetolactate <=> 3-Hydroxy-3-methyl-2-oxobutanoic acid (R05071, EC 1.1.1.86). Catalysed by ketol-acid reductoisomerase: ilvC (QQW98_11370), ilvC (QQW98_12235).
(3) 3-Hydroxy-3-methyl-2-oxobutanoic acid => (R)-2,3-Dihydroxy-3-methylbutanoate. (R)-2,3-Dihydroxy-3-methylbutanoate + NADP+ <=> 3-Hydroxy-3-methyl-2-oxobutanoic acid + NADPH + H+ (R04440, EC 1.1.1.86). Catalysed by ketol-acid reductoisomerase: ilvC.
  Alternative to steps 2-3: (S)-2-Acetolactate => (R)-2,3-Dihydroxy-3-methylbutanoate. (R)-2,3-Dihydroxy-3-methylbutanoate + NADP+ <=> (S)-2-Acetolactate + NADPH + H+ (R04439, EC 1.1.1.86). Catalysed by ketol-acid reductoisomerase: ilvC.
(4) (R)-2,3-Dihydroxy-3-methylbutanoate => 3-Methyl-2-oxobutanoic acid. (R)-2,3-Dihydroxy-3-methylbutanoate <=> 3-Methyl-2-oxobutanoic acid + H2O (R04441, EC 4.2.1.9). Catalysed by dihydroxy-acid dehydratase: ilvD (QQW98_11375).
(5) 3-Methyl-2-oxobutanoic acid <=> L-Valine. L-Valine + 2-Oxoglutarate <=> 3-Methyl-2-oxobutanoic acid + L-Glutamate (R01214, EC 2.6.1.42). Catalysed by branched-chain amino acid aminotransferase: QQW98_00920, QQW98_11510.
(6) New starting compound: 2-Oxobutanoate => (S)-2-Aceto-2-hydroxybutanoate. Pyruvate + 2-Oxobutanoate <=> (S)-2-Aceto-2-hydroxybutanoate + CO2 (R08648, EC 2.2.1.6). Catalysed by acetolactate synthase I/II/III large subunit: QQW98_09065, ilvG, QQW98_13345; acetolactate synthase I/III small subunit: QQW98_11360.
(7) (S)-2-Aceto-2-hydroxybutanoate <=> (R)-3-Hydroxy-3-methyl-2-oxopentanoate (R05069, EC 1.1.1.86). Catalysed by ketol-acid reductoisomerase: ilvC.
(8) (R)-3-Hydroxy-3-methyl-2-oxopentanoate => (R)-2,3-Dihydroxy-3-methylpentanoate. (R)-2,3-Dihydroxy-3-methylpentanoate + NADP+ <=> (R)-3-Hydroxy-3-methyl-2-oxopentanoate + NADPH + H+ (R05068, EC 1.1.1.86). Catalysed by ketol-acid reductoisomerase: ilvC.
(9) (R)-2,3-Dihydroxy-3-methylpentanoate => (S)-3-Methyl-2-oxopentanoic acid. (R)-2,3-Dihydroxy-3-methylpentanoate <=> (S)-3-Methyl-2-oxopentanoic acid + H2O (R05070, EC 4.2.1.9). Catalysed by dihydroxy-acid dehydratase: ilvD.
(10) (S)-3-Methyl-2-oxopentanoic acid <=> L-Isoleucine. L-Isoleucine + 2-Oxoglutarate <=> (S)-3-Methyl-2-oxopentanoic acid + L-Glutamate (R02199, EC 2.6.1.42). Catalysed by branched-chain amino acid aminotransferase: QQW98_00920, QQW98_11510.

Citrate cycle, first carbon oxidation, oxaloacetate => 2-oxoglutarate (module M00010, complete in this genome):
(1) Oxaloacetate + Acetyl-CoA => Citrate. Citrate + CoA <=> Acetyl-CoA + H2O + Oxaloacetate (R00351, EC 2.3.3.1). Catalysed by citrate synthase: QQW98_11075.
(2) Citrate => Isocitrate. Citrate <=> cis-Aconitate + H2O (R01325, EC 4.2.1.3). Catalysed by aconitate hydratase: acnA (QQW98_07275). Then: Isocitrate <=> cis-Aconitate + H2O (R01900, EC 4.2.1.3). Catalysed by aconitate hydratase: acnA. Alternatively: Citrate <=> Isocitrate (R01324, EC 4.2.1.3). Catalysed by aconitate hydratase: acnA.
(3) Isocitrate => 2-Oxoglutarate. Isocitrate + NADP+ <=> Oxalosuccinate + NADPH + H+ (R01899, EC 1.1.1.42). Catalysed by isocitrate dehydrogenase: QQW98_10285. Then: Oxalosuccinate <=> 2-Oxoglutarate + CO2 (R00268, EC 1.1.1.42). Catalysed by isocitrate dehydrogenase: QQW98_10285. Alternatively: Isocitrate + NADP+ <=> 2-Oxoglutarate + CO2 + NADPH + H+ (R00267, EC 1.1.1.42). Catalysed by isocitrate dehydrogenase: QQW98_10285.

Ornithine biosynthesis, glutamate => ornithine (module M00028, complete in this genome):
(1) L-Glutamate => N-Acetyl-L-glutamate. Acetyl-CoA + L-Glutamate <=> CoA + N-Acetyl-L-glutamate (R00259, EC 2.3.1.1). Catalysed by glutamate N-acetyltransferase / amino-acid N-acetyltransferase: argJ (QQW98_12925).
(2) N-Acetyl-L-glutamate => N-Acetyl-L-glutamate 5-phosphate. ATP + N-Acetyl-L-glutamate <=> ADP + N-Acetyl-L-glutamate 5-phosphate (R02649, EC 2.7.2.8). Catalysed by acetylglutamate kinase: argB (QQW98_03515).
(3) N-Acetyl-L-glutamate 5-phosphate => N-Acetyl-L-glutamate 5-semialdehyde. N-Acetyl-L-glutamate 5-semialdehyde + Orthophosphate + NADP+ <=> N-Acetyl-L-glutamate 5-phosphate + NADPH + H+ (R03443, EC 1.2.1.38). Catalysed by N-acetyl-gamma-glutamyl-phosphate reductase: argC (QQW98_02310).
(4) N-Acetyl-L-glutamate 5-semialdehyde => N-Acetylornithine. N-Acetylornithine + 2-Oxoglutarate <=> N-Acetyl-L-glutamate 5-semialdehyde + L-Glutamate (R02283, EC 2.6.1.11). Catalysed by acetylornithine/N-succinyldiaminopimelate aminotransferase: QQW98_04350.
(5) N-Acetylornithine => L-Ornithine. N-Acetylornithine + H2O <=> Acetate + L-Ornithine (R00669, EC 3.5.1.16). Catalysed by acetylornithine deacetylase: argE (QQW98_00940). Alternatively: N-Acetylornithine + L-Glutamate <=> L-Ornithine + N-Acetyl-L-glutamate (R02282, EC 2.3.1.35). Catalysed by glutamate N-acetyltransferase / amino-acid N-acetyltransferase: argJ.

Leucine biosynthesis, 2-oxoisovalerate => 2-oxoisocaproate (module M00432, complete in this genome):
(1) 3-Methyl-2-oxobutanoic acid + Acetyl-CoA => alpha-Isopropylmalate. alpha-Isopropylmalate + CoA <=> Acetyl-CoA + 3-Methyl-2-oxobutanoic acid + H2O (R01213, EC 2.3.3.13). Catalysed by 2-isopropylmalate synthase: QQW98_11355.
(2) alpha-Isopropylmalate => (2R,3S)-3-Isopropylmalate. alpha-Isopropylmalate <=> 2-Isopropylmaleate + H2O (R03968, EC 4.2.1.33). Catalysed by 3-isopropylmalate/(R)-2-methylmalate dehydratase large subunit: leuC (QQW98_11350); 3-isopropylmalate/(R)-2-methylmalate dehydratase small subunit: leuD (QQW98_11345). Then: (2R,3S)-3-Isopropylmalate <=> 2-Isopropylmaleate + H2O (R04001, EC 4.2.1.33). Catalysed by 3-isopropylmalate/(R)-2-methylmalate dehydratase large subunit: leuC; 3-isopropylmalate/(R)-2-methylmalate dehydratase small subunit: leuD.
(3) (2R,3S)-3-Isopropylmalate => 4-Methyl-2-oxopentanoate. (2R,3S)-3-Isopropylmalate + NAD+ <=> (2S)-2-Isopropyl-3-oxosuccinate + NADH + H+ (R04426, EC 1.1.1.85). Catalysed by 3-isopropylmalate dehydrogenase: leuB (QQW98_11340). Then: 4-Methyl-2-oxopentanoate + CO2 <=> (2S)-2-Isopropyl-3-oxosuccinate (R01652). Non-enzymatic.

Isoleucine biosynthesis, pyruvate => 2-oxobutanoate (module M00535, partly present):
(1) Pyruvate => (R)-2-Methylmalate. Reaction R07399. No gene is listed for this step.
(2) (R)-2-Methylmalate => 2-Methylmaleate. (R)-2-Methylmalate <=> 2-Methylmaleate + H2O (R03896, EC 4.2.1.35). Catalysed by 3-isopropylmalate/(R)-2-methylmalate dehydratase large subunit: leuC; 3-isopropylmalate/(R)-2-methylmalate dehydratase small subunit: leuD.
(3) 2-Methylmaleate => D-erythro-3-Methylmalate. 2-Methylmaleate + H2O <=> D-erythro-3-Methylmalate (R03898, EC 4.2.1.35). Catalysed by 3-isopropylmalate/(R)-2-methylmalate dehydratase large subunit: leuC; 3-isopropylmalate/(R)-2-methylmalate dehydratase small subunit: leuD.
(4) D-erythro-3-Methylmalate => 2-Oxobutanoate. 2-Oxobutanoate + CO2 + NADH + H+ <=> D-erythro-3-Methylmalate + NAD+ (R00994, EC 1.1.1.85). Catalysed by 3-isopropylmalate dehydrogenase: leuB.

Further reactions:
  L-Aspartate => 4-Phospho-L-aspartate. ATP + L-Aspartate <=> ADP + 4-Phospho-L-aspartate (R00480, EC 2.7.2.4). Catalysed by aspartate kinase: QQW98_06265.
  4-Phospho-L-aspartate => L-Aspartate 4-semialdehyde. L-Aspartate 4-semialdehyde + Orthophosphate + NADP+ <=> 4-Phospho-L-aspartate + NADPH + H+ (R02291, EC 1.2.1.11). Catalysed by aspartate-semialdehyde dehydrogenase: QQW98_10530.
  2-Oxoglutarate => Succinyl-CoA. 2 Reduced ferredoxin + Succinyl-CoA + CO2 + 2 H+ <=> 2 Oxidized ferredoxin + 2-Oxoglutarate + CoA (R01197, EC 1.2.7.11, 1.2.7.3). Catalysed by 2-oxoglutarate/2-oxoacid ferredoxin oxidoreductase subunit alpha: QQW98_10845; 2-oxoglutarate/2-oxoacid ferredoxin oxidoreductase subunit beta: QQW98_10850.
  2-Oxoglutarate => Succinyl-CoA. 2-Oxoglutarate + CoA + NAD+ <=> Succinyl-CoA + CO2 + NADH + H+ (R08549, EC 1.2.1.105). Catalysed by 2-oxoglutarate dehydrogenase E1 component: QQW98_10000; dihydrolipoyl dehydrogenase: lpdA (QQW98_09990), lpdA (QQW98_11515); 2-oxoglutarate dehydrogenase E2 component (dihydrolipoamide succinyltransferase): odhB (QQW98_09995).
  2-Oxoadipate => Glutaryl-CoA. 2-Oxoadipate + CoA + NAD+ <=> Glutaryl-CoA + CO2 + NADH + H+ (R01933, EC 1.2.1.-). Catalysed by dihydrolipoyl dehydrogenase: lpdA; 2-oxoglutarate dehydrogenase E2 component (dihydrolipoamide succinyltransferase): odhB.
  Pyruvate => Acetyl-CoA. Pyruvate + CoA + NAD+ <=> Acetyl-CoA + CO2 + NADH + H+ (R00209, EC 1.2.1.104). Catalysed by pyruvate dehydrogenase E1 component subunit alpha: pdhA (QQW98_11190); pyruvate dehydrogenase E1 component subunit beta: QQW98_11195; dihydrolipoyl dehydrogenase: lpdA; pyruvate dehydrogenase E2 component (dihydrolipoyllysine-residue acetyltransferase): QQW98_11530.
  Pyruvate => Acetyl-CoA. 2 Reduced ferredoxin + Acetyl-CoA + CO2 + 2 H+ <=> 2 Oxidized ferredoxin + Pyruvate + CoA (R01196, EC 1.2.7.11). Catalysed by 2-oxoglutarate/2-oxoacid ferredoxin oxidoreductase subunit alpha: QQW98_10845; 2-oxoglutarate/2-oxoacid ferredoxin oxidoreductase subunit beta: QQW98_10850.
  3-Methyl-2-oxobutanoic acid => 2-Methylpropanoyl-CoA. 3-Methyl-2-oxobutanoic acid + CoA + NAD+ <=> 2-Methylpropanoyl-CoA + CO2 + NADH + H+ (R01210, EC 1.2.1.25). Catalysed by 2-oxoisovalerate dehydrogenase E1 component subunit alpha: QQW98_12590; 2-oxoisovalerate dehydrogenase E1 component subunit beta: QQW98_12585; dihydrolipoyl dehydrogenase: lpdA; 2-oxoisovalerate dehydrogenase E2 component (dihydrolipoyl transacylase): QQW98_12580.
  2-Oxobutanoate <=> (S)-2-Aminobutanoate. (S)-2-Aminobutanoate + 2-Oxoglutarate <=> 2-Oxobutanoate + L-Glutamate (R10991, EC 2.6.1.42). Catalysed by branched-chain amino acid aminotransferase: QQW98_00920, QQW98_11510.
  (S)-3-Methyl-2-oxopentanoic acid => (S)-2-Methylbutanoyl-CoA. (S)-3-Methyl-2-oxopentanoic acid + CoA + NAD+ <=> (S)-2-Methylbutanoyl-CoA + CO2 + NADH + H+ (R03171, EC 1.2.1.25). Catalysed by 2-oxoisovalerate dehydrogenase E1 component subunit alpha: QQW98_12590; 2-oxoisovalerate dehydrogenase E1 component subunit beta: QQW98_12585; dihydrolipoyl dehydrogenase: lpdA; 2-oxoisovalerate dehydrogenase E2 component (dihydrolipoyl transacylase): QQW98_12580.
  alpha-Isopropylmalate => (2R,3S)-3-Isopropylmalate. (2R,3S)-3-Isopropylmalate <=> alpha-Isopropylmalate (R10170, EC 4.2.1.33). Catalysed by 3-isopropylmalate/(R)-2-methylmalate dehydratase large subunit: leuC; 3-isopropylmalate/(R)-2-methylmalate dehydratase small subunit: leuD.
  (2R,3S)-3-Isopropylmalate => 4-Methyl-2-oxopentanoate. (2R,3S)-3-Isopropylmalate + NAD+ <=> 4-Methyl-2-oxopentanoate + CO2 + NADH + H+ (R10052, EC 1.1.1.85). Catalysed by 3-isopropylmalate dehydrogenase: leuB.
  4-Methyl-2-oxopentanoate <=> L-Leucine. L-Leucine + 2-Oxoglutarate <=> 4-Methyl-2-oxopentanoate + L-Glutamate (R01090, EC 2.6.1.42). Catalysed by branched-chain amino acid aminotransferase: QQW98_00920, QQW98_11510.
  4-Methyl-2-oxopentanoate => 3-Methylbutanoyl-CoA. 4-Methyl-2-oxopentanoate + CoA + NAD+ <=> 3-Methylbutanoyl-CoA + CO2 + NADH + H+ (R01651, EC 1.2.1.25). Catalysed by 2-oxoisovalerate dehydrogenase E1 component subunit alpha: QQW98_12590; 2-oxoisovalerate dehydrogenase E1 component subunit beta: QQW98_12585; dihydrolipoyl dehydrogenase: lpdA; 2-oxoisovalerate dehydrogenase E2 component (dihydrolipoyl transacylase): QQW98_12580.
  2-(2'-Methylthio)ethylmalic acid <=> 3-(2'-Methylthio)ethylmalic acid (R08620, EC 4.2.1.170). Catalysed by 3-isopropylmalate/(R)-2-methylmalate dehydratase large subunit: leuC.
  Links 2-Oxo-5-methylthiopentanoic acid and Homomethionine. 2-Oxo-5-methylthiopentanoic acid + L-Amino acid <=> Homomethionine + 2-Oxo acid (R08622, EC 2.6.1.-). Catalysed by branched-chain amino acid aminotransferase: QQW98_00920, QQW98_11510.
  2-(3'-Methylthio)propylmalic acid <=> 3-(3'-Methylthio)propylmalic acid (R08624, EC 4.2.1.170). Catalysed by 3-isopropylmalate/(R)-2-methylmalate dehydratase large subunit: leuC.
  Links 2-Oxo-6-methylthiohexanoic acid and Dihomomethionine. 2-Oxo-6-methylthiohexanoic acid + L-Amino acid <=> Dihomomethionine + 2-Oxo acid (R08626, EC 2.6.1.-). Catalysed by branched-chain amino acid aminotransferase: QQW98_00920, QQW98_11510.
  2-(4'-Methylthio)butylmalic acid <=> 3-(4'-Methylthio)butylmalic acid (R08628, EC 4.2.1.170). Catalysed by 3-isopropylmalate/(R)-2-methylmalate dehydratase large subunit: leuC.
  2-(5'-Methylthio)pentylmalic acid <=> 3-(5'-Methylthio)pentylmalic acid (R08634, EC 4.2.1.170). Catalysed by 3-isopropylmalate/(R)-2-methylmalate dehydratase large subunit: leuC.
  2-(6'-Methylthio)hexylmalic acid <=> 3-(6'-Methylthio)hexylmalic acid (R08641, EC 4.2.1.170). Catalysed by 3-isopropylmalate/(R)-2-methylmalate dehydratase large subunit: leuC.
  2-(7'-Methylthio)heptylmalic acid <=> 3-(7'-Methylthio)heptylmalic acid (R08645, EC 4.2.1.170). Catalysed by 3-isopropylmalate/(R)-2-methylmalate dehydratase large subunit: leuC.

Modules complete in this genome:
  Valine/isoleucine biosynthesis, pyruvate => valine / 2-oxobutanoate => isoleucine (M00019)
  Ornithine biosynthesis, glutamate => ornithine (M00028)
  Citrate cycle, first carbon oxidation, oxaloacetate => 2-oxoglutarate (M00010)
  Citrate cycle, second carbon oxidation, 2-oxoglutarate => oxaloacetate (M00011)
  Leucine biosynthesis, 2-oxoisovalerate => 2-oxoisocaproate (M00432)
  Pyruvate oxidation, pyruvate => acetyl-CoA (M00307)
